Nicotinate and nicotinamide metabolism in an organism or community that the file does not name
Subsystem of bin3.mdl (vicru93/Community-scale-metabolic-modelling-in-AD), a genome-scale metabolic model of an organism or community that the file does not name. It holds 11 reactions and 13 genes.
The model file names no subsystems; reactions are grouped by the subsystem or pathway that their identifiers have in BiGG, VMH, KEGG or MetaCyc, so a group may be only a fragment of its pathway.

- H2O + Nicotinamide ribonucleotide → Phosphate + N-Ribosylnicotinamide in the cytosol. Nicotinamide ribonucleotide phosphohydrolase (EC 3.1.3.5), encoded by bin3_IDBA_re-assembly_contigs.fa_assembly.RAST.CDS.1245 and bin3_IDBA_re-assembly_contigs.fa_assembly.RAST.CDS.1245_mRNA and bin3_IDBA_re-assembly_contigs.fa_assembly.RAST.CDS.1244 and bin3_IDBA_re-assembly_contigs.fa_assembly.RAST.CDS.1244_mRNA.
- Phosphate + N-Ribosylnicotinamide ⇌ H+ + Nicotinamide + Ribose 1-phosphate in the cytosol. N-Ribosylnicotinamide:orthophosphate ribosyltransferase (EC 2.4.2.1), encoded by bin3_IDBA_re-assembly_contigs.fa_assembly.RAST.CDS.426_mRNA and bin3_IDBA_re-assembly_contigs.fa_assembly.RAST.CDS.426.
- Phosphate + Nicotinate D-ribonucleoside ⇌ H+ + Niacin + Ribose 1-phosphate in the cytosol. Nicotinate D-ribonucleoside:orthophosphate ribosyltransferase (EC 2.4.2.1), encoded by bin3_IDBA_re-assembly_contigs.fa_assembly.RAST.CDS.426_mRNA and bin3_IDBA_re-assembly_contigs.fa_assembly.RAST.CDS.426.
- PRPP + Niacin → PPi + Nicotinate ribonucleotide in the cytosol. Nicotinate D-ribonucleotide:diphosphate phosphoribosyltransferase (EC 2.4.2.11), no gene assigned.
- H2O + Nicotinate ribonucleotide → Phosphate + Nicotinate D-ribonucleoside in the cytosol. Nicotinate D-ribonucleotide phosphohydrolase (EC 3.1.3.5), encoded by bin3_IDBA_re-assembly_contigs.fa_assembly.RAST.CDS.1245 and bin3_IDBA_re-assembly_contigs.fa_assembly.RAST.CDS.1245_mRNA and bin3_IDBA_re-assembly_contigs.fa_assembly.RAST.CDS.1244 and bin3_IDBA_re-assembly_contigs.fa_assembly.RAST.CDS.1244_mRNA.
- H2O + Nicotinamide ribonucleotide ⇌ NH3 + Nicotinate ribonucleotide in the cytosol. Nicotinamide-D-ribonucleotide amidohydrolase (EC 3.5.1.42), encoded by bin3_IDBA_re-assembly_contigs.fa_assembly.RAST.CDS.1107.
- ATP + Nicotinate ribonucleotide ⇌ PPi + Deamido-NAD in the cytosol. ATP:nicotinamide-nucleotide adenylyltransferase (EC 2.7.7.18, 2.7.7.1), encoded by bin3_IDBA_re-assembly_contigs.fa_assembly.RAST.CDS.132 and bin3_IDBA_re-assembly_contigs.fa_assembly.RAST.CDS.132_mRNA.
- H2O + ATP + L-Glutamine + Deamido-NAD → NAD + PPi + AMP + L-Glutamate + 2 H+ in the cytosol. Deamido-NAD+:L-glutamine amido-ligase (AMP-forming) (EC 6.3.5.1), encoded by bin3_IDBA_re-assembly_contigs.fa_assembly.RAST.CDS.1703 and bin3_IDBA_re-assembly_contigs.fa_assembly.RAST.CDS.443.
- ATP + NH3 + Deamido-NAD → NAD + PPi + AMP + 2 H+ in the cytosol. deamido-NAD+:ammonia ligase (AMP-forming) (EC 6.3.5.1, 6.3.1.5), encoded by bin3_IDBA_re-assembly_contigs.fa_assembly.RAST.CDS.1703 and bin3_IDBA_re-assembly_contigs.fa_assembly.RAST.CDS.443.
- ATP + Nicotinamide ribonucleotide → NAD + PPi in the cytosol. ATP:nicotinamide-nucleotide adenylyltransferase (EC 2.7.7.18, 2.7.7.1), encoded by bin3_IDBA_re-assembly_contigs.fa_assembly.RAST.CDS.132 and bin3_IDBA_re-assembly_contigs.fa_assembly.RAST.CDS.132_mRNA.
- ATP + NAD ⇌ NADP + ADP + H+ in the cytosol. ATP:NAD+ 2'-phosphotransferase (EC 2.7.1.23), encoded by bin3_IDBA_re-assembly_contigs.fa_assembly.RAST.CDS.214 and bin3_IDBA_re-assembly_contigs.fa_assembly.RAST.CDS.214_mRNA.